Pathway: Selenocompound metabolism - Xanthomonas sp. CFBP 8443
KEGG pathway xaf00450
Organism: Xanthomonas sp. CFBP 8443 (Prokaryotes > Bacteria > other Gammaproteobacteria > Xanthomonas)
Projected from a reference pathway through KEGG orthologs, so not all of it need apply to this organism.
Only part of this genome's gene assignments is listed here.
Class: Metabolism > Metabolism of other amino acids

Reactions:
Selenate => Adenylyl selenate. ATP + Selenate <=> Diphosphate + Adenylyl selenate (R04929, EC 2.7.7.4). Catalysed by bifunctional enzyme CysN/CysC: cysN (NUG20_16430); sulfate adenylyltransferase subunit 2: cysD (NUG20_16435).
Selenohomocysteine => L-Selenomethionine. Selenohomocysteine + 5-Methyltetrahydropteroyltri-L-glutamate <=> L-Selenomethionine + Tetrahydropteroyltri-L-glutamate (R09365, EC 2.1.1.14). Catalysed by 5-methyltetrahydropteroyltriglutamate--homocysteine methyltransferase: metE (NUG20_01700).
